R_gnavus (DriesClose/Validation-PaRMMoSaHN): PWY-8404
Organism: an organism or community that the file does not name
23 reactions and 9 genes.

- 2-Phospho-D-glycerate <=> H2O + Phosphoenolpyruvate in the cytosol. 2-phospho-D-glycerate hydro-lyase (phosphoenolpyruvate-forming) (EC 4.2.1.11), encoded by BPNJPA_06610 or BPNJPA_13120.
- H+ + ADP + Phosphoenolpyruvate => Pyruvate + ATP in the cytosol. ATP:pyruvate 2-O-phosphotransferase (EC 2.7.1.40), encoded by BPNJPA_08920.
- H+ + Phosphoenolpyruvate + GDP => Pyruvate + GTP in the cytosol. GTP:pyruvate 2-O-phosphotransferase (EC 2.7.1.40), encoded by BPNJPA_08920.
- H+ + Phosphoenolpyruvate + CDP => Pyruvate + CTP in the cytosol. CTP:pyruvate 2-O-phosphotransferase (EC 2.7.1.40), encoded by BPNJPA_08920.
- H+ + UDP + Phosphoenolpyruvate => Pyruvate + UTP in the cytosol. UTP:pyruvate 2-O-phosphotransferase (EC 2.7.1.40), encoded by BPNJPA_08920.
- H+ + Phosphoenolpyruvate + IDP => Pyruvate + ITP in the cytosol. ITP:pyruvate 2-O-phosphotransferase (EC 2.7.1.40), encoded by BPNJPA_08920.
- H+ + Phosphoenolpyruvate + dADP => Pyruvate + dATP in the cytosol. dATP:pyruvate 2-O-phosphotransferase (EC 2.7.1.40), encoded by BPNJPA_08920.
- H+ + Phosphoenolpyruvate + dGDP => Pyruvate + dGTP in the cytosol. dGTP:pyruvate 2-O-phosphotransferase (EC 2.7.1.40), encoded by BPNJPA_08920.
- H+ + Phosphoenolpyruvate + NDP => Pyruvate + NTP in the cytosol. NTP:pyruvate O2-phosphotransferase (EC 2.7.1.40), encoded by BPNJPA_08920.
- ATP + D-Fructose => H+ + ADP + D-fructose-1-phosphate in the cytosol. ATP:D-fructose 1-phosphotransferase (EC 2.7.1.3), no gene assigned.
- D-fructose-1-phosphate <=> Glycerone-phosphate + D-Glyceraldehyde in the cytosol. D-Fructose 1-phosphate D-glyceraldehyde-3-phosphate-lyase (EC 4.1.2.13, 4.1.2.7), encoded by BPNJPA_01230 or BPNJPA_12325.
- Glyceraldehyde3-phosphate <=> Glycerone-phosphate in the cytosol. D-glyceraldehyde-3-phosphate aldose-ketose-isomerase (EC 5.3.1.1), encoded by BPNJPA_06125.
- D-fructose-1,6-bisphosphate <=> Glycerone-phosphate + Glyceraldehyde3-phosphate in the cytosol. D-fructose-1,6-bisphosphate D-glyceraldehyde-3-phosphate-lyase (glycerone-phosphate-forming) (EC 4.1.2.13, 4.1.2.7), encoded by BPNJPA_01230 or BPNJPA_12325.
- Sedoheptulose 1,7-bisphosphate <=> Glycerone-phosphate + D-Erythrose4-phosphate in the cytosol. Sedoheptulose 1,7-bisphosphate D-glyceraldehyde-3-phosphate-lyase (EC 4.1.2.13, 4.1.2.7), encoded by BPNJPA_01230 or BPNJPA_12325.
- 1,6-di-O-phosphonato-beta-D-fructofuranose <=> Glycerone-phosphate + Glyceraldehyde3-phosphate in the cytosol. beta-D-fructose-1,6-bisphosphate D-glyceraldehyde-3-phosphate-lyase (glycerone-phosphate-forming) (EC 4.1.2.13, 4.1.2.7), encoded by BPNJPA_01230 or BPNJPA_12325.
- Phosphate + NAD + Glyceraldehyde3-phosphate <=> H+ + NADH + 1,3-Bisphospho-D-glycerate in the cytosol. D-Glyceraldehyde-3-phosphate:NAD+ oxidoreductase(phosphorylating) (EC 1.2.1.12), encoded by BPNJPA_06115.
- 3-Phosphoglycerate + ATP <=> ADP + 1,3-Bisphospho-D-glycerate in the cytosol. ATP:3-phospho-D-glycerate 1-phosphotransferase (EC 2.7.2.3), encoded by BPNJPA_06120.
- ATP + D-Glyceraldehyde => H+ + ADP + Glyceraldehyde3-phosphate in the cytosol. ATP:D-glyceraldehyde 3-phosphotransferase (EC 2.7.1.28), no gene assigned.
- H2O + DPG => Phosphate + 2 H+ + 3-Phosphoglycerate in the cytosol. 2,3-bisphospho-D-glycerate 2-phosphohydrolase (EC 5.4.2.11, 3.1.3.13), no gene assigned.
- 2-Phospho-D-glycerate <=> 3-Phosphoglycerate in the cytosol. 2-Phospho-D-glycerate 2,3-phosphomutase (EC 5.4.2.12), encoded by BPNJPA_06155.
- ATP + Volemulose => ADP + Sedoheptulose 1-phosphate in the cytosol. ATP:sedoheptulose 1-phosphotransferase (EC 2.7.1.3), no gene assigned.
- 3-Phospho-D-erythronate <=> H2O + Phosphoenol-4-deoxy-3-tetrulosonate in the cytosol. 3-Phospho-D-erythronate hydro-lyase (EC 4.2.1.11), encoded by BPNJPA_06610 or BPNJPA_13120.
- ATP + beta-D-Sedoheptulose => ADP + Sedoheptulose 1-phosphate in the cytosol. ATP:sedoheptulose 1-phosphotransferase (EC 2.7.1.3), no gene assigned.